A KEGG organism pathway
Organism: Pyrococcus sp. NA2 (Prokaryotes > Archaea > Methanobacteriota > Pyrococcus)
The steps and any description are KEGG's general ones. This genome's genes are matched to them by orthology.

Reaction sequence 1
1) alpha-D-Glucose => alpha-D-Glucose 6-phosphate. alpha-D-Glucose + ADP <=> alpha-D-Glucose 6-phosphate + AMP (R09085, EC 2.7.1.147). Catalysed by ADP-dependent phosphofructokinase/glucokinase: PNA2_0229, PNA2_1204.
2) alpha-D-Glucose 6-phosphate <=> D-Fructose 6-phosphate (R13199, EC 5.3.1.9). Catalysed by glucose-6-phosphate isomerase, archaeal: PNA2_0852.
3) D-Fructose 6-phosphate => D-Fructose 1,6-bisphosphate. ADP + D-Fructose 6-phosphate <=> AMP + D-Fructose 1,6-bisphosphate (R05805, EC 2.7.1.146). Catalysed by ADP-dependent phosphofructokinase/glucokinase: PNA2_0229, PNA2_1204.
4) D-Fructose 1,6-bisphosphate <=> Glycerone phosphate + D-Glyceraldehyde 3-phosphate (R01068, EC 4.1.2.13). Catalysed by fructose 1,6-bisphosphate aldolase/phosphatase: PNA2_1387; fructose-bisphosphate aldolase, class I: PNA2_0621.
5) Glycerone phosphate <=> D-Glyceraldehyde 3-phosphate. D-Glyceraldehyde 3-phosphate <=> Glycerone phosphate (R01015, EC 5.3.1.1). Catalysed by triosephosphate isomerase (TIM): PNA2_0471.
6) D-Glyceraldehyde 3-phosphate <=> 3-Phospho-D-glyceroyl phosphate. D-Glyceraldehyde 3-phosphate + Orthophosphate + NAD+ <=> 3-Phospho-D-glyceroyl phosphate + NADH + H+ (R01061, EC 1.2.1.59). Catalysed by glyceraldehyde-3-phosphate dehydrogenase (NAD(P)+) (phosphorylating): PNA2_0429. Alternatively: D-Glyceraldehyde 3-phosphate + Orthophosphate + NADP+ <=> 3-Phospho-D-glyceroyl phosphate + NADPH + H+ (R01063, EC 1.2.1.59). Catalysed by glyceraldehyde-3-phosphate dehydrogenase (NAD(P)+) (phosphorylating): PNA2_0429.
7) 3-Phospho-D-glyceroyl phosphate <=> 3-Phospho-D-glycerate. ATP + 3-Phospho-D-glycerate <=> ADP + 3-Phospho-D-glyceroyl phosphate (R01512, EC 2.7.2.3). Catalysed by phosphoglycerate kinase: PNA2_1706.
Alternative to steps 6-7: D-Glyceraldehyde 3-phosphate => 3-Phospho-D-glycerate. D-Glyceraldehyde 3-phosphate + H2O + 2 Oxidized ferredoxin <=> 3-Phospho-D-glycerate + 2 H+ + 2 Reduced ferredoxin (R07159, EC 1.2.7.6). Catalysed by glyceraldehyde-3-phosphate dehydrogenase (ferredoxin): PNA2_1087.
8) 3-Phospho-D-glycerate <=> 2-Phospho-D-glycerate. 2-Phospho-D-glycerate <=> 3-Phospho-D-glycerate (R01518, EC 5.4.2.12). Catalysed by 2,3-bisphosphoglycerate-independent phosphoglycerate mutase: PNA2_0565.
9) 2-Phospho-D-glycerate <=> Phosphoenolpyruvate. 2-Phospho-D-glycerate <=> Phosphoenolpyruvate + H2O (R00658, EC 4.2.1.11). Catalysed by enolase 1/2/3: PNA2_0215, PNA2_0863.
10) Phosphoenolpyruvate => Pyruvate. ATP + Pyruvate <=> ADP + Phosphoenolpyruvate (R00200, EC 2.7.1.40). Catalysed by pyruvate kinase: PNA2_1249.

Reaction sequence 2
1) 3-Phospho-D-glycerate => 3-Phosphonooxypyruvate. 3-Phospho-D-glycerate + NAD+ <=> 3-Phosphonooxypyruvate + NADH + H+ (R01513, EC 1.1.1.95). Catalysed by D-3-phosphoglycerate dehydrogenase / 2-oxoglutarate reductase: PNA2_1969.
2) 3-Phosphonooxypyruvate => O-Phospho-L-serine. O-Phospho-L-serine + 2-Oxoglutarate <=> 3-Phosphonooxypyruvate + L-Glutamate (R04173, EC 2.6.1.52). Catalysed by phosphoserine transaminase: PNA2_1885.
3) O-Phospho-L-serine => L-Serine. O-Phospho-L-serine + H2O <=> L-Serine + Orthophosphate (R00582, EC 3.1.3.3). Catalysed by phosphoserine phosphatase: PNA2_0472.

Reaction sequence 3
1) Oxaloacetate + Acetyl-CoA <=> Citrate. Citrate + CoA <=> Acetyl-CoA + H2O + Oxaloacetate (R00351, EC 2.3.3.1, 2.3.3.5). Catalysed by citrate synthase: PNA2_1609.
2) Citrate => Isocitrate. Citrate <=> cis-Aconitate + H2O (R01325, EC 4.2.1.3). Catalysed by aconitate hydratase: PNA2_1607. Then: Isocitrate <=> cis-Aconitate + H2O (R01900, EC 4.2.1.3). Catalysed by aconitate hydratase: PNA2_1607. Alternatively: Citrate <=> Isocitrate (R01324, EC 4.2.1.3). Catalysed by aconitate hydratase: PNA2_1607.
3) Isocitrate => 2-Oxoglutarate. Isocitrate + NADP+ <=> Oxalosuccinate + NADPH + H+ (R01899, EC 1.1.1.42). Catalysed by isocitrate dehydrogenase: PNA2_1608. Then: Oxalosuccinate <=> 2-Oxoglutarate + CO2 (R00268, EC 1.1.1.42). Catalysed by isocitrate dehydrogenase: PNA2_1608. Alternatively: Isocitrate + NADP+ <=> 2-Oxoglutarate + CO2 + NADPH + H+ (R00267, EC 1.1.1.42). Catalysed by isocitrate dehydrogenase: PNA2_1608.

Reaction sequence 4
1) D-Fructose 6-phosphate <=> D-arabino-Hex-3-ulose 6-phosphate. D-arabino-Hex-3-ulose 6-phosphate <=> D-Fructose 6-phosphate (R05339, EC 5.3.1.27). Catalysed by 3-hexulose-6-phosphate synthase / 6-phospho-3-hexuloisomerase: PNA2_0868.
2) D-arabino-Hex-3-ulose 6-phosphate <=> D-Ribulose 5-phosphate. D-Ribulose 5-phosphate + Formaldehyde <=> D-arabino-Hex-3-ulose 6-phosphate (R05338, EC 4.1.2.43). Catalysed by 3-hexulose-6-phosphate synthase / 6-phospho-3-hexuloisomerase: PNA2_0868.
3) D-Ribulose 5-phosphate <=> D-Ribose 5-phosphate. D-Ribose 5-phosphate <=> D-Ribulose 5-phosphate (R01056, EC 5.3.1.6). Catalysed by ribose 5-phosphate isomerase A: PNA2_1958.

Reaction sequence 5 (genes listed for only part of it)
1) CO2 + D-Ribulose 1,5-bisphosphate => 3-Phospho-D-glycerate. D-Ribulose 1,5-bisphosphate + CO2 + H2O <=> 2 3-Phospho-D-glycerate (R00024, EC 4.1.1.39). Catalysed by ribulose-bisphosphate carboxylase large chain: PNA2_1620.
2) 3-Phospho-D-glycerate <=> 3-Phospho-D-glyceroyl phosphate. Reaction R01512 (PNA2_1706), as in step 7 of reaction sequence 1.
3) 3-Phospho-D-glyceroyl phosphate <=> D-Glyceraldehyde 3-phosphate. Reaction R01061 (PNA2_0429), as in step 6 of reaction sequence 1. Alternatively: Reaction R01063 (PNA2_0429), as in step 6 of reaction sequence 1.
4) D-Glyceraldehyde 3-phosphate <=> Glycerone phosphate. Reaction R01015 (PNA2_0471), as in step 5 of reaction sequence 1.
5) D-Glyceraldehyde 3-phosphate + Glycerone phosphate <=> D-Fructose 1,6-bisphosphate. Reaction R01068 (PNA2_1387, PNA2_0621), as in step 4 of reaction sequence 1.
6) D-Fructose 1,6-bisphosphate => D-Fructose 6-phosphate. D-Fructose 1,6-bisphosphate + H2O <=> D-Fructose 6-phosphate + Orthophosphate (R00762, EC 3.1.3.11). Catalysed by fructose 1,6-bisphosphate aldolase/phosphatase: PNA2_1387.
7) D-Fructose 6-phosphate + D-Glyceraldehyde 3-phosphate <=> D-Erythrose 4-phosphate + D-Xylulose 5-phosphate (R01067, EC 2.2.1.1). Catalysed by transketolase: PNA2_0322, PNA2_0323.
8) D-Erythrose 4-phosphate + Glycerone phosphate => Sedoheptulose 1,7-bisphosphate. Sedoheptulose 1,7-bisphosphate <=> Glycerone phosphate + D-Erythrose 4-phosphate (R01829, EC 4.1.2.13). Catalysed by fructose-bisphosphate aldolase, class I: PNA2_0621.
9) From the product of step 7: D-Erythrose 4-phosphate + D-Fructose 6-phosphate <=> Sedoheptulose 7-phosphate + D-Glyceraldehyde 3-phosphate. Reaction R08575. No gene is listed for this step.
10) From the product of step 8: Sedoheptulose 1,7-bisphosphate => Sedoheptulose 7-phosphate. Reaction R01845. No gene is listed for this step.
11) Sedoheptulose 7-phosphate + D-Glyceraldehyde 3-phosphate <=> D-Ribose 5-phosphate + D-Xylulose 5-phosphate (R01641, EC 2.2.1.1). Catalysed by transketolase: PNA2_0322, PNA2_0323.
12) D-Ribose 5-phosphate <=> D-Ribulose 5-phosphate. Reaction R01056 (PNA2_1958), as in step 3 of reaction sequence 4.
13) From the product of step 11: D-Xylulose 5-phosphate <=> D-Ribulose 5-phosphate. Reaction R01529. No gene is listed for this step.
14) D-Ribulose 5-phosphate => D-Ribulose 1,5-bisphosphate. Reaction R01523. No gene is listed for this step.

Reaction sequence 6 (genes listed for only part of it)
1) Glycine + Lipoylprotein <=> [Protein]-S8-aminomethyldihydrolipoyllysine + CO2 (R03425, EC 1.4.4.2). Catalysed by glycine cleavage system P protein (glycine dehydrogenase) subunit 1: PNA2_0819; glycine cleavage system P protein (glycine dehydrogenase) subunit 2: PNA2_0820.
2) [Protein]-S8-aminomethyldihydrolipoyllysine + Tetrahydrofolate <=> Dihydrolipoylprotein + 5,10-Methylenetetrahydrofolate + Ammonia (R04125, EC 2.1.2.10). Catalysed by glycine cleavage system T protein (aminomethyltransferase): PNA2_1772.
3) Dihydrolipoylprotein => Lipoylprotein. Reaction R03815. No gene is listed for this step.
4) From the substrate of step 2: Glycine + Tetrahydrofolate => Ammonia + 5,10-Methylenetetrahydrofolate. Glycine + Tetrahydrofolate + NAD+ <=> 5,10-Methylenetetrahydrofolate + Ammonia + CO2 + NADH + H+ (R01221, EC 1.4.1.27). Catalysed by glycine cleavage system P protein (glycine dehydrogenase) subunit 1: PNA2_0819; glycine cleavage system P protein (glycine dehydrogenase) subunit 2: PNA2_0820; glycine cleavage system T protein (aminomethyltransferase): PNA2_1772; glycine cleavage system H protein: PNA2_1896.

Reaction sequence 7 (genes listed for only part of it)
1) Propanoyl-CoA => (S)-Methylmalonyl-CoA. Reaction R01859. No gene is listed for this step.
2) (S)-Methylmalonyl-CoA => (R)-Methylmalonyl-CoA. (R)-Methylmalonyl-CoA <=> (S)-Methylmalonyl-CoA (R02765, EC 5.1.99.1). Catalysed by methylmalonyl-CoA/ethylmalonyl-CoA epimerase: PNA2_0788.
3) (R)-Methylmalonyl-CoA <=> Succinyl-CoA (R00833, EC 5.4.99.2). Catalysed by methylmalonyl-CoA mutase, N-terminal domain: PNA2_1880; methylmalonyl-CoA mutase, C-terminal domain: PNA2_0790.

Further reactions
Fumarate <=> (S)-Malate. (S)-Malate <=> Fumarate + H2O (R01082, EC 4.2.1.2). Catalysed by fumarate hydratase subunit alpha: PNA2_0273; fumarate hydratase subunit beta: PNA2_0274.
Acetoacetyl-CoA <=> Acetyl-CoA. 2 Acetyl-CoA <=> CoA + Acetoacetyl-CoA (R00238, EC 2.3.1.9). Catalysed by acetyl-CoA C-acetyltransferase: PNA2_1290.
Acetyl-CoA <=> Pyruvate. 2 Reduced ferredoxin + Acetyl-CoA + CO2 + 2 H+ <=> 2 Oxidized ferredoxin + Pyruvate + CoA (R01196, EC 1.2.7.1, 1.2.7.11). Catalysed by pyruvate ferredoxin oxidoreductase alpha subunit: PNA2_1297; pyruvate ferredoxin oxidoreductase beta subunit: PNA2_1298; pyruvate ferredoxin oxidoreductase delta subunit: PNA2_1296; 2-oxoglutarate/2-oxoacid ferredoxin oxidoreductase subunit alpha: PNA2_0253, PNA2_0256; 2-oxoglutarate/2-oxoacid ferredoxin oxidoreductase subunit beta: PNA2_0252, PNA2_0255; 2-oxoisovalerate/pyruvate ferredoxin oxidoreductase gamma subunit: PNA2_1292.
Pyruvate => Phosphoenolpyruvate. ATP + Pyruvate + H2O <=> AMP + Phosphoenolpyruvate + Orthophosphate (R00199, EC 2.7.9.2). Catalysed by pyruvate, water dikinase: PNA2_0629.
Phosphoenolpyruvate => Oxaloacetate. Orthophosphate + Oxaloacetate <=> H2O + Phosphoenolpyruvate + CO2 (R00345, EC 4.1.1.31). Catalysed by phosphoenolpyruvate carboxylase: PNA2_0537.
(2S)-Ethylmalonyl-CoA <=> (2R)-Ethylmalonyl-CoA (R09979, EC 5.1.99.1). Catalysed by methylmalonyl-CoA/ethylmalonyl-CoA epimerase: PNA2_0788.
Pyruvate => Oxaloacetate. ATP + Pyruvate + HCO3- <=> ADP + Orthophosphate + Oxaloacetate (R00344, EC 6.4.1.1). Catalysed by pyruvate carboxylase subunit B: PNA2_1461.
Succinyl-CoA <=> 2-Oxoglutarate. 2 Reduced ferredoxin + Succinyl-CoA + CO2 + 2 H+ <=> 2 Oxidized ferredoxin + 2-Oxoglutarate + CoA (R01197, EC 1.2.7.11, 1.2.7.3). Catalysed by 2-oxoglutarate/2-oxoacid ferredoxin oxidoreductase subunit alpha: PNA2_0253, PNA2_0256; 2-oxoglutarate/2-oxoacid ferredoxin oxidoreductase subunit beta: PNA2_0252, PNA2_0255; 2-oxoglutarate ferredoxin oxidoreductase subunit delta: PNA2_0257; 2-oxoglutarate ferredoxin oxidoreductase subunit gamma: PNA2_0251, PNA2_0254.
D-Ribulose 1,5-bisphosphate => 2-Phosphoglycolate + 3-Phospho-D-glycerate. D-Ribulose 1,5-bisphosphate + Oxygen <=> 3-Phospho-D-glycerate + 2-Phosphoglycolate (R03140, EC 4.1.1.39). Catalysed by ribulose-bisphosphate carboxylase large chain: PNA2_1620.
Glycine => L-Serine. 5,10-Methylenetetrahydrofolate + Glycine + H2O <=> Tetrahydrofolate + L-Serine (R00945, EC 2.1.2.1). Catalysed by glycine hydroxymethyltransferase: PNA2_0242.
D-Glycerate => 2-Phospho-D-glycerate. D-Glycerate + ATP <=> 2-Phospho-D-glycerate + ADP (R08572, EC 2.7.1.165). Catalysed by glycerate 2-kinase: PNA2_1140.
(S)-Malate <=> Pyruvate. (S)-Malate + NAD+ <=> Pyruvate + CO2 + NADH + H+ (R00214, EC 1.1.1.38). Catalysed by malate dehydrogenase (oxaloacetate-decarboxylating): PNA2_1849.
Coenzyme M 7-mercaptoheptanoylthreonine-phosphate heterodisulfide => Coenzyme B + Coenzyme M. Coenzyme B + Coenzyme M + 2 Reduced ferredoxin + 2 CO2 + 2 H+ <=> Coenzyme M 7-mercaptoheptanoylthreonine-phosphate heterodisulfide + 2 Oxidized ferredoxin + 2 Formate (R11944, EC 1.8.98.6). Catalysed by formate dehydrogenase (coenzyme F420) alpha subunit: PNA2_1925.
D-Ribose 5-phosphate <=> 5-Phospho-alpha-D-ribose 1-diphosphate. ATP + D-Ribose 5-phosphate <=> AMP + 5-Phospho-alpha-D-ribose 1-diphosphate (R01049, EC 2.7.6.1). Catalysed by ribose-phosphate pyrophosphokinase: PNA2_0882.
2-Oxoglutarate <=> L-Glutamate. L-Glutamate + NADP+ + H2O <=> 2-Oxoglutarate + Ammonia + NADPH + H+ (R00248, EC 1.4.1.3). Catalysed by glutamate dehydrogenase (NAD(P)+): PNA2_0178.
(Z)-But-2-ene-1,2,3-tricarboxylate <=> (2S,3R)-3-Hydroxybutane-1,2,3-tricarboxylate. (2S,3R)-3-Hydroxybutane-1,2,3-tricarboxylate <=> (Z)-But-2-ene-1,2,3-tricarboxylate + H2O (R04425, EC 4.2.1.99). Catalysed by aconitate hydratase A / 2-methylisocitrate dehydratase: PNA2_1607.
D-Glyceraldehyde => D-Glycerate. D-Glyceraldehyde + H2O + Oxidized ferredoxin <=> D-Glycerate + H+ + Reduced ferredoxin (R08571, EC 1.2.7.5). Catalysed by aldehyde:ferredoxin oxidoreductase: PNA2_0553, PNA2_1543, PNA2_1850.
alpha-D-Glucose 6-phosphate <=> beta-D-Fructose 6-phosphate (R02740, EC 5.3.1.9). Catalysed by glucose-6-phosphate isomerase, archaeal: PNA2_0852.
Ammonia => Carbamoyl phosphate. ATP + Ammonia + HCO3- <=> ADP + Carbamoyl phosphate + H2O (R00150, EC 2.7.2.2). Catalysed by carbamate kinase: PNA2_1855.
Formate => CO2. Formate + Coenzyme F420 <=> CO2 + Reduced coenzyme F420 (R10797, EC 1.17.98.3). Catalysed by formate dehydrogenase (coenzyme F420) alpha subunit: PNA2_1925.

The pathway described above: Carbon metabolism - Pyrococcus sp. NA2
KEGG pathway pyn01200
Class: Pathway map

Modules complete in this genome
Serine biosynthesis, glycerate-3P => serine (M00020)
Citrate cycle, first carbon oxidation, oxaloacetate => 2-oxoglutarate (M00010)
Glycolysis, core module involving three-carbon compounds (M00002)
PRPP biosynthesis, ribose-5P => PRPP (M00005)
Glycolysis (Embden-Meyerhof pathway), glucose => pyruvate (M00001)
Pentose phosphate pathway, archaea, fructose-6P => ribose-5P (M00580)
Pyruvate oxidation, pyruvate => acetyl-CoA (M00307)
